One subsystem of AGORA2 Staphylococcus aureus ST228 15532, a genome-scale metabolic model of Staphylococcus aureus ST228 15532, version 2.01: 11 reactions and 11 genes.

- N6-(1,2-Dicarboxyethyl)-AMP ⇌ AMP + Fumarate in the cytosol. adenylsuccinate lyase (EC 4.3.2.2), encoded by Staphylococcus_aureus_ST228_15532__.RAST.CDS.1780.
- (S)-2-[5-Amino-1-(5-phospho-D-ribosyl)imidazole-4-carboxamido]succinate ⇌ 5-Amino-1-(5-Phospho-D-ribosyl)imidazole-4-carboxamide + Fumarate in the cytosol. adenylosuccinate lyase (EC 4.3.2.2), encoded by Staphylococcus_aureus_ST228_15532__.RAST.CDS.1780.
- 10-Formyltetrahydrofolate + 5-Amino-1-(5-Phospho-D-ribosyl)imidazole-4-carboxamide ⇌ 5-Formamido-1-(5-phospho-D-ribosyl)imidazole-4-carboxamide + 5,6,7,8-Tetrahydrofolate in the cytosol. Phosphoribosylaminoimidazolecarboxamide Formyltransferase (EC 2.1.2.3), encoded by 1075078.3.933_12.peg.
- H2O + IMP ⇌ 5-Formamido-1-(5-phospho-D-ribosyl)imidazole-4-carboxamide in the cytosol. IMP Cyclohydrolase (EC 2.1.2.3, 3.5.4.10), encoded by 1075078.3.933_12.peg.
- L-glutamine + H2O + 5-Phospho-alpha-D-ribose 1-diphosphate → L-glutamate + Diphosphate + 5-Phospho-beta-D-ribosylamine in the cytosol. Glutamine Phosphoribosyldiphosphate Amidotransferase (EC 2.4.2.14), encoded by 1075078.3.930.peg.
- ATP + Glycine + 5-Phospho-beta-D-ribosylamine → ADP + N1-(5-Phospho-D-ribosyl)glycinamide + H+ + phosphate in the cytosol. phosphoribosylglycinamide synthetase (EC 6.3.4.13), encoded by 1075078.3.934.peg.
- 10-Formyltetrahydrofolate + N1-(5-Phospho-D-ribosyl)glycinamide → N2-Formyl-N1-(5-phospho-D-ribosyl)glycinamide + H+ + 5,6,7,8-Tetrahydrofolate in the cytosol. phosphoribosylglycinamide formyltransferase, irreversible (EC 2.1.2.2), encoded by 1075078.3.932_3.peg.
- ATP + N2-Formyl-N1-(5-phospho-D-ribosyl)glycinamide + L-glutamine + H2O → ADP + 2-(Formamido)-N1-(5-phospho-D-ribosyl)acetamidine + L-glutamate + H+ + phosphate in the cytosol. Phosphoribosylformylglycinamidine Synthase (EC 6.3.5.3), encoded by 1075078.3.927_7.peg or 1075078.3.928_6.peg or 1075078.3.929_5.peg.
- ATP + 2-(Formamido)-N1-(5-phospho-D-ribosyl)acetamidine → ADP + 5-amino-1-(5-phospho-D-ribosyl)imidazole + 2 H+ + phosphate in the cytosol. phosphoribosylaminoimidazole synthase (EC 6.3.3.1), encoded by 1075078.3.931_8.peg.
- 5-amino-1-(5-phospho-D-ribosyl)imidazole + ATP + Bicarbonate → 5-amino-1-(5-phospho-D-ribosyl)imidazole-4-carboxylate + ADP + H+ + phosphate in the cytosol. Phosphoribosylaminoimidazole carboxylase (EC 4.1.1.21), encoded by 1075078.3.925_15.peg.
- 5-amino-1-(5-phospho-D-ribosyl)imidazole-4-carboxylate + L-aspartate + ATP → (S)-2-[5-Amino-1-(5-phospho-D-ribosyl)imidazole-4-carboxamido]succinate + ADP + H+ + phosphate in the cytosol. phosphoribosylaminoimidazolesuccinocarboxamide synthase (EC 6.3.2.6), encoded by 1075078.3.926_10.peg.

Genes: Staphylococcus_aureus_ST228_15532__.RAST.CDS.1780, 1075078.3.933_12.peg, 1075078.3.925_15.peg, 1075078.3.932_3.peg, 1075078.3.930.peg, 1075078.3.934.peg, 1075078.3.931_8.peg, 1075078.3.926_10.peg, 1075078.3.927_7.peg, 1075078.3.928_6.peg, 1075078.3.929_5.peg

Subsystem: Purine synthesis